Metabolic pathways - Uncultured Sphingopyxis sp. UC10 (part 3 of 8)
KEGG pathway sphu01100
Organism: Uncultured Sphingopyxis sp. UC10 (Prokaryotes > Bacteria > Alphaproteobacteria > Sphingopyxis)
Genes are placed on KEGG's reference pathway by orthology. The organism may not use every step.

## Glycine cleavage system (module M00621, complete in this genome)
(4) From the substrate of step 2: Glycine + Tetrahydrofolate <=> Ammonia + 5,10-Methylenetetrahydrofolate. Glycine + Tetrahydrofolate + NAD+ <=> 5,10-Methylenetetrahydrofolate + Ammonia + CO2 + NADH + H+ (R01221, EC 1.4.1.27). Catalysed by glycine cleavage system P protein (glycine dehydrogenase) subunit 1: gcvPA; glycine cleavage system P protein (glycine dehydrogenase) subunit 2: gcvPB; dihydrolipoyl dehydrogenase: lpd; glycine cleavage system T protein (aminomethyltransferase): gcvT; glycine cleavage system H protein: gcvH (SPPYR_0923).

## Leucine biosynthesis, 2-oxoisovalerate => 2-oxoisocaproate (module M00432, complete in this genome)
(1) 3-Methyl-2-oxobutanoic acid + Acetyl-CoA <=> alpha-Isopropylmalate. alpha-Isopropylmalate + CoA <=> Acetyl-CoA + 3-Methyl-2-oxobutanoic acid + H2O (R01213, EC 2.3.3.13). Catalysed by 2-isopropylmalate synthase: leuA (SPPYR_1108).
(2) alpha-Isopropylmalate => (2R,3S)-3-Isopropylmalate. alpha-Isopropylmalate <=> 2-Isopropylmaleate + H2O (R03968, EC 4.2.1.33). Catalysed by 3-isopropylmalate/(R)-2-methylmalate dehydratase large subunit: leuC (SPPYR_0681), leuC (SPPYR_2440), leuC (SPPYR_3343); 3-isopropylmalate/(R)-2-methylmalate dehydratase small subunit: leuD (SPPYR_0682), leuD (SPPYR_2439), leuD (SPPYR_3344). Then: (2R,3S)-3-Isopropylmalate <=> 2-Isopropylmaleate + H2O (R04001, EC 4.2.1.33). Catalysed by 3-isopropylmalate/(R)-2-methylmalate dehydratase large subunit: leuC; 3-isopropylmalate/(R)-2-methylmalate dehydratase small subunit: leuD.
(3) (2R,3S)-3-Isopropylmalate <=> 4-Methyl-2-oxopentanoate. (2R,3S)-3-Isopropylmalate + NAD+ <=> (2S)-2-Isopropyl-3-oxosuccinate + NADH + H+ (R04426, EC 1.1.1.85). Catalysed by 3-isopropylmalate dehydrogenase: leuB (SPPYR_1230), leuB (SPPYR_1724). Then: 4-Methyl-2-oxopentanoate + CO2 <=> (2S)-2-Isopropyl-3-oxosuccinate (R01652). Non-enzymatic.

## Fatty acid biosynthesis, initiation (module M00082, complete in this genome)
(1) Acetyl-CoA <=> Malonyl-CoA. ATP + Acetyl-CoA + HCO3- <=> ADP + Orthophosphate + Malonyl-CoA (R00742, EC 6.4.1.2). Catalysed by acetyl-CoA carboxylase, biotin carboxylase subunit: accC (SPPYR_3311); acetyl-CoA carboxylase carboxyl transferase subunit alpha: accA (SPPYR_2850); acetyl-CoA carboxylase carboxyl transferase subunit beta: accD (SPPYR_1970); acetyl-CoA carboxylase biotin carboxyl carrier protein: accB (SPPYR_3310).
(2) Malonyl-CoA <=> Malonyl-[acyl-carrier protein]. Malonyl-CoA + Acyl-carrier protein <=> CoA + Malonyl-[acyl-carrier protein] (R01626, EC 2.3.1.39). Catalysed by [acyl-carrier-protein] S-malonyltransferase: fabD (SPPYR_0894), SPPYR_3769.
(3) From the substrate of step 1: Acetyl-CoA <=> Acetyl-[acyl-carrier protein]. Reaction R01624. No gene is listed for this step.
(4) Acetyl-[acyl-carrier protein] + Malonyl-[acyl-carrier protein] <=> Acetoacetyl-[acp]. Reaction R04355 (fabF), as in step 1 of module M00083.
* Alternative to steps 3-4: Acetyl-CoA + Malonyl-[acyl-carrier protein] <=> Acetoacetyl-[acp]. Acetyl-CoA + Malonyl-[acyl-carrier protein] <=> Acetoacetyl-[acp] + CoA + CO2 (R10707, EC 2.3.1.180). Catalysed by 3-oxoacyl-[acyl-carrier-protein] synthase III: fabH (SPPYR_2321).

## Lipoic acid biosynthesis, plants and bacteria, octanoyl-ACP => dihydrolipoyl-E2/H (module M00881, complete in this genome)
(1) Octanoyl-[acp] <=> [Lipoyl-carrier protein E2]-N6-octanoyl-L-lysine. Octanoyl-[acp] + Lipoyl-carrier protein E2 <=> [Lipoyl-carrier protein E2]-N6-octanoyl-L-lysine + Acyl-carrier protein (R12427, EC 2.3.1.181). Catalysed by lipoyl(octanoyl) transferase: lipB (SPPYR_2095).
(2) [Lipoyl-carrier protein E2]-N6-octanoyl-L-lysine <=> Enzyme N6-(dihydrolipoyl)lysine. [Lipoyl-carrier protein E2]-N6-octanoyl-L-lysine + [Fe-S] cluster scaffold protein carrying a [4Fe-4S]2+ cluster + 2 S-Adenosyl-L-methionine + 2 Reduced [2Fe-2S] ferredoxin + 8 H+ <=> Enzyme N6-(dihydrolipoyl)lysine + [Fe-S] cluster scaffold protein + 2 Hydrogen sulfide + 4 Fe2+ + 2 L-Methionine + 2 5'-Deoxyadenosine + 2 Oxidized [2Fe-2S] ferredoxin (R12423, EC 2.8.1.8). Catalysed by lipoyl synthase: lipA (SPPYR_1947).
(3) From the substrate of step 1: Octanoyl-[acp] <=> [Glycine cleavage system H]-N6-octanoyl-L-lysine. Octanoyl-[acp] + Glycine cleavage system H <=> [Glycine cleavage system H]-N6-octanoyl-L-lysine + Acyl-carrier protein (R12428, EC 2.3.1.181). Catalysed by lipoyl(octanoyl) transferase: lipB.
(4) [Glycine cleavage system H]-N6-octanoyl-L-lysine <=> Dihydrolipoylprotein. [Glycine cleavage system H]-N6-octanoyl-L-lysine + [Fe-S] cluster scaffold protein carrying a [4Fe-4S]2+ cluster + 2 S-Adenosyl-L-methionine + 2 Reduced [2Fe-2S] ferredoxin + 8 H+ <=> Dihydrolipoylprotein + [Fe-S] cluster scaffold protein + 2 Hydrogen sulfide + 4 Fe2+ + 2 L-Methionine + 2 5'-Deoxyadenosine + 2 Oxidized [2Fe-2S] ferredoxin (R12424, EC 2.8.1.8). Catalysed by lipoyl synthase: lipA.

## Zeaxanthin biosynthesis, lycopene => beta-carotene => zeaxanthin (module M01045, complete in this genome)
(1) Lycopene <=> gamma-Carotene (R05341, EC 5.5.1.19). Catalysed by lycopene beta-cyclase: crtY (SPPYR_3142).
(2) gamma-Carotene <=> beta-Carotene (R03824, EC 5.5.1.19). Catalysed by lycopene beta-cyclase: crtY.
(3) beta-Carotene => beta-Cryptoxanthin. beta-Carotene + 2 Reduced ferredoxin + H+ + Oxygen <=> beta-Cryptoxanthin + 2 Oxidized ferredoxin + H2O (R07558, EC 1.14.15.24). Catalysed by beta-carotene 3-hydroxylase: crtZ (SPPYR_3342).
(4) beta-Cryptoxanthin => Zeaxanthin. beta-Cryptoxanthin + 2 Reduced ferredoxin + H+ + Oxygen <=> Zeaxanthin + 2 Oxidized ferredoxin + H2O (R07559, EC 1.14.15.24). Catalysed by beta-carotene 3-hydroxylase: crtZ.

## Serine biosynthesis, glycerate-3P => serine (module M00020, complete in this genome)
(1) 3-Phospho-D-glycerate <=> 3-Phosphonooxypyruvate. 3-Phospho-D-glycerate + NAD+ <=> 3-Phosphonooxypyruvate + NADH + H+ (R01513, EC 1.1.1.95). Catalysed by D-3-phosphoglycerate dehydrogenase / 2-oxoglutarate reductase: serA (SPPYR_2631).
(2) 3-Phosphonooxypyruvate <=> O-Phospho-L-serine. O-Phospho-L-serine + 2-Oxoglutarate <=> 3-Phosphonooxypyruvate + L-Glutamate (R04173, EC 2.6.1.52). Catalysed by phosphoserine aminotransferase: serC (SPPYR_2630).
(3) O-Phospho-L-serine <=> L-Serine. O-Phospho-L-serine + H2O <=> L-Serine + Orthophosphate (R00582, EC 3.1.3.3). Catalysed by phosphoserine phosphatase: SPPYR_1122.

## Phenylalanine biosynthesis, chorismate => phenylpyruvate => phenylalanine (module M00024, complete in this genome)
(1) Chorismate <=> Prephenate (R01715, EC 5.4.99.5). Catalysed by chorismate mutase: SPPYR_2226.
(2) Prephenate <=> Phenylpyruvate. Prephenate <=> Phenylpyruvate + H2O + CO2 (R01373, EC 4.2.1.51). Catalysed by prephenate dehydratase: SPPYR_2624.
(3) Phenylpyruvate <=> L-Phenylalanine. L-Phenylalanine + 2-Oxoglutarate <=> Phenylpyruvate + L-Glutamate (R00694, EC 2.6.1.1, 2.6.1.57, 2.6.1.9). Catalysed by aspartate aminotransferase: aatA; histidinol-phosphate aminotransferase: SPPYR_3592; aromatic-amino-acid transaminase: tatA.

## Tyrosine biosynthesis, chorismate => arogenate => tyrosine (module M00040, complete in this genome)
(1) Chorismate <=> Prephenate. Reaction R01715 (SPPYR_2226), as in step 1 of module M00024.
(2) Prephenate <=> L-Arogenate. Oxaloacetate + L-Arogenate <=> L-Aspartate + Prephenate (R01731, EC 2.6.1.57). Catalysed by aromatic-amino-acid transaminase: tatA.
(3) L-Arogenate <=> L-Tyrosine. L-Arogenate + NAD+ <=> L-Tyrosine + CO2 + NADH + H+ (R00732, EC 1.3.1.43). Catalysed by cyclohexadieny/prephenate dehydrogenase: tyrC (SPPYR_3591).

## Proline biosynthesis, glutamate => proline (module M00015, complete in this genome)
(1) L-Glutamate <=> L-Glutamyl 5-phosphate. ATP + L-Glutamate <=> ADP + L-Glutamyl 5-phosphate (R00239, EC 2.7.2.11). Catalysed by glutamate 5-kinase: proB (SPPYR_0484).
(2) L-Glutamyl 5-phosphate <=> L-Glutamate 5-semialdehyde. L-Glutamate 5-semialdehyde + Orthophosphate + NADP+ <=> L-Glutamyl 5-phosphate + NADPH + H+ (R03313, EC 1.2.1.41). Catalysed by glutamate-5-semialdehyde dehydrogenase: proA (SPPYR_0313).
(3) L-Glutamate 5-semialdehyde <=> (S)-1-Pyrroline-5-carboxylate. L-Glutamate 5-semialdehyde <=> (S)-1-Pyrroline-5-carboxylate + H2O (R03314). Non-enzymatic.
(4) (S)-1-Pyrroline-5-carboxylate <=> L-Proline. L-Proline + NADP+ <=> (S)-1-Pyrroline-5-carboxylate + NADPH + H+ (R01251, EC 1.5.1.2). Catalysed by pyrroline-5-carboxylate reductase: SPPYR_2963.

## Acylglycerol degradation (module M00098, complete in this genome)
(1) Triacylglycerol <=> 1,2-Diacyl-sn-glycerol. Triacylglycerol + H2O <=> 1,2-Diacyl-sn-glycerol + Fatty acid (R02250, EC 3.1.1.3). Catalysed by TAG lipase / steryl ester hydrolase / phospholipase A2 / LPA acyltransferase: SPPYR_0368.
(2) 1,2-Diacyl-sn-glycerol <=> 1-Acylglycerol. 1,2-Diacyl-sn-glycerol + H2O <=> 1-Acylglycerol + Fatty acid (R02687, EC 3.1.1.3). Catalysed by TAG lipase / steryl ester hydrolase / phospholipase A2 / LPA acyltransferase: SPPYR_0368.
(3) 1-Acylglycerol <=> Glycerol. 1-Acylglycerol + H2O <=> Glycerol + Fatty acid (R01351, EC 3.1.1.23). Catalysed by acylglycerol lipase: SPPYR_0369.

## Propanoyl-CoA metabolism, propanoyl-CoA => succinyl-CoA (module M00741, complete in this genome)
(1) Propanoyl-CoA <=> (S)-Methylmalonyl-CoA. ATP + Propanoyl-CoA + HCO3- <=> ADP + Orthophosphate + (S)-Methylmalonyl-CoA (R01859, EC 6.4.1.3). Catalysed by propionyl-CoA carboxylase alpha subunit: SPPYR_1891; propionyl-CoA carboxylase beta subunit: PCCB (SPPYR_1882).
(2) (S)-Methylmalonyl-CoA <=> (R)-Methylmalonyl-CoA. (R)-Methylmalonyl-CoA <=> (S)-Methylmalonyl-CoA (R02765, EC 5.1.99.1). Catalysed by methylmalonyl-CoA/ethylmalonyl-CoA epimerase: SPPYR_1884.
(3) (R)-Methylmalonyl-CoA <=> Succinyl-CoA (R00833, EC 5.4.99.2). Catalysed by methylmalonyl-CoA mutase: yliK (SPPYR_1885).

## Assimilatory nitrate reduction, nitrate => ammonia (module M00531, complete in this genome)
(1) Nitrate <=> Nitrite. Nitrite + Acceptor + H2O <=> Nitrate + Reduced acceptor (R00798, EC 1.7.99.-). Catalysed by assimilatory nitrate reductase catalytic subunit: nasA (SPPYR_2447).
(2) Nitrite <=> Ammonia. Ammonia + 3 NAD+ + 2 H2O <=> Nitrite + 3 NADH + 3 H+ (R00787, EC 1.7.1.4). Catalysed by nitrite reductase [NAD(P)H] small subunit: SPPYR_2446; nitrite reductase [NAD(P)H] large subunit: nasD (SPPYR_2445). Alternatively: Ammonia + 3 NADP+ + 2 H2O <=> Nitrite + 3 NADPH + 3 H+ (R00789, EC 1.7.1.4). Catalysed by nitrite reductase [NAD(P)H] small subunit: SPPYR_2446; nitrite reductase [NAD(P)H] large subunit: nasD.

## Pyruvate oxidation, pyruvate => acetyl-CoA (module M00307, complete in this genome)
(1) Pyruvate + Thiamin diphosphate => 2-(alpha-Hydroxyethyl)thiamine diphosphate. Pyruvate + Thiamin diphosphate <=> 2-(alpha-Hydroxyethyl)thiamine diphosphate + CO2 (R00014, EC 1.2.4.1, 2.2.1.6). Catalysed by pyruvate dehydrogenase E1 component subunit alpha: pdhA (SPPYR_2214); pyruvate dehydrogenase E1 component subunit beta: pdhB (SPPYR_2213); pyruvate dehydrogenase E1 component: SPPYR_1270; acetolactate synthase I/II/III large subunit: SPPYR_2602; acetolactate synthase I/III small subunit: ilvH.
(2) 2-(alpha-Hydroxyethyl)thiamine diphosphate + Enzyme N6-(lipoyl)lysine <=> [Dihydrolipoyllysine-residue acetyltransferase] S-acetyldihydrolipoyllysine + Thiamin diphosphate (R03270, EC 1.2.4.1). Catalysed by pyruvate dehydrogenase E1 component subunit alpha: pdhA; pyruvate dehydrogenase E1 component subunit beta: pdhB; pyruvate dehydrogenase E1 component: SPPYR_1270.
(3) [Dihydrolipoyllysine-residue acetyltransferase] S-acetyldihydrolipoyllysine => Acetyl-CoA + Enzyme N6-(dihydrolipoyl)lysine. Acetyl-CoA + Enzyme N6-(dihydrolipoyl)lysine <=> CoA + [Dihydrolipoyllysine-residue acetyltransferase] S-acetyldihydrolipoyllysine (R02569, EC 2.3.1.12). Catalysed by pyruvate dehydrogenase E2 component (dihydrolipoyllysine-residue acetyltransferase): pdhC (SPPYR_1905).
* Alternative to steps 1-3: Pyruvate <=> Acetyl-CoA. Pyruvate + CoA + NAD+ <=> Acetyl-CoA + CO2 + NADH + H+ (R00209, EC 1.2.1.104). Catalysed by pyruvate dehydrogenase E1 component subunit alpha: pdhA; pyruvate dehydrogenase E1 component subunit beta: pdhB; pyruvate dehydrogenase E1 component: SPPYR_1270; dihydrolipoyl dehydrogenase: lpd; pyruvate dehydrogenase E2 component (dihydrolipoyllysine-residue acetyltransferase): pdhC. Alternatively: 2 Reduced ferredoxin + Acetyl-CoA + CO2 + 2 H+ <=> 2 Oxidized ferredoxin + Pyruvate + CoA (R01196, EC 1.2.7.11). Catalysed by 2-oxoglutarate/2-oxoacid ferredoxin oxidoreductase subunit alpha: korA; 2-oxoglutarate/2-oxoacid ferredoxin oxidoreductase subunit beta: korB.
(4) Enzyme N6-(dihydrolipoyl)lysine <=> Enzyme N6-(lipoyl)lysine. Reaction R07618 (lpd), as in step 6 of module M00009.

## Phosphatidylethanolamine (PE) biosynthesis, PA => PS => PE (module M00093, complete in this genome)
(1) Phosphatidate <=> CDP-diacylglycerol. CTP + Phosphatidate <=> Diphosphate + CDP-diacylglycerol (R01799, EC 2.7.7.41). Catalysed by phosphatidate cytidylyltransferase: SPPYR_0832.
(2) CDP-diacylglycerol <=> Phosphatidylserine. CDP-diacylglycerol + L-Serine <=> CMP + Phosphatidylserine (R01800, EC 2.7.8.8). Catalysed by CDP-diacylglycerol---serine O-phosphatidyltransferase: SPPYR_0825.
(3) Phosphatidylserine <=> Phosphatidylethanolamine. Phosphatidylserine <=> Phosphatidylethanolamine + CO2 (R02055, EC 4.1.1.65). Catalysed by phosphatidylserine decarboxylase: psd (SPPYR_0824).

## Arginine biosynthesis, ornithine => arginine (module M00844, complete in this genome)
(1) Carbamoyl phosphate + L-Ornithine <=> L-Citrulline. Carbamoyl phosphate + L-Ornithine <=> Orthophosphate + L-Citrulline (R01398, EC 2.1.3.3). Catalysed by ornithine carbamoyltransferase: argF (SPPYR_2103).
(2) L-Citrulline + L-Aspartate <=> N-(L-Arginino)succinate. ATP + L-Citrulline + L-Aspartate <=> AMP + Diphosphate + N-(L-Arginino)succinate (R01954, EC 6.3.4.5). Catalysed by argininosuccinate synthase: argG (SPPYR_2653).
(3) N-(L-Arginino)succinate <=> L-Arginine + Fumarate. N-(L-Arginino)succinate <=> Fumarate + L-Arginine (R01086, EC 4.3.2.1). Catalysed by argininosuccinate lyase: argH (SPPYR_0374).

## GDP-Man biosynthesis, Fru-6P => GDP-Man (module M01000, complete in this genome)
(1) D-Fructose 6-phosphate <=> D-Mannose 6-phosphate. D-Mannose 6-phosphate <=> D-Fructose 6-phosphate (R00772, EC 5.3.1.8). Catalysed by mannose-6-phosphate isomerase: SPPYR_1638, SPPYR_2909.
(2) D-Mannose 6-phosphate <=> D-Mannose 1-phosphate (R01818, EC 5.4.2.8). Catalysed by phosphomannomutase: exoC (SPPYR_3743).
(3) D-Mannose 1-phosphate <=> GDP-mannose. GTP + D-Mannose 1-phosphate <=> Diphosphate + GDP-mannose (R00885, EC 2.7.7.13). Catalysed by mannose-1-phosphate guanylyltransferase: SPPYR_2146.

## Cysteine biosynthesis, serine => cysteine (module M00021, complete in this genome)
(1) L-Serine <=> O-Acetyl-L-serine. L-Serine + Acetyl-CoA <=> O-Acetyl-L-serine + CoA (R00586, EC 2.3.1.30). Catalysed by serine O-acetyltransferase: cysE (SPPYR_2211), SPPYR_3007.
(2) O-Acetyl-L-serine + Hydrogen sulfide <=> L-Cysteine. O-Acetyl-L-serine + Hydrogen sulfide <=> L-Cysteine + Acetate (R00897, EC 2.5.1.47). Catalysed by cysteine synthase: cysB (SPPYR_0898), cysK (SPPYR_1994).

## Polyamine biosynthesis, arginine => ornithine => putrescine (module M00134, complete in this genome)
(1) L-Arginine <=> L-Ornithine. L-Arginine + H2O <=> L-Ornithine + Urea (R00551, EC 3.5.3.1). Catalysed by arginase: SPPYR_1039.
(2) L-Ornithine <=> Putrescine. L-Ornithine <=> Putrescine + CO2 (R00670, EC 4.1.1.17). Catalysed by ornithine decarboxylase: SPPYR_1858.

## Glutathione biosynthesis, glutamate => glutathione (module M00118, complete in this genome)
(1) L-Glutamate <=> gamma-L-Glutamyl-L-cysteine. ATP + L-Glutamate + L-Cysteine <=> ADP + Orthophosphate + gamma-L-Glutamyl-L-cysteine (R00894, EC 6.3.2.2). Catalysed by glutamate---cysteine ligase: GSH (SPPYR_0291).
(2) gamma-L-Glutamyl-L-cysteine <=> Glutathione. ATP + gamma-L-Glutamyl-L-cysteine + Glycine <=> ADP + Orthophosphate + Glutathione (R00497, EC 6.3.2.3). Catalysed by glutathione synthase: gshB (SPPYR_2471).

## CAM (Crassulacean acid metabolism), light (module M00169, complete in this genome)
(1) (S)-Malate <=> Pyruvate + CO2. (S)-Malate + NADP+ <=> Pyruvate + CO2 + NADPH + H+ (R00216, EC 1.1.1.40). Catalysed by malate dehydrogenase (oxaloacetate-decarboxylating)(NADP+): tme (SPPYR_3689).
(2) Pyruvate <=> Phosphoenolpyruvate. ATP + Pyruvate + Orthophosphate <=> AMP + Phosphoenolpyruvate + Diphosphate (R00206, EC 2.7.9.1). Catalysed by pyruvate, orthophosphate dikinase: ppdK (SPPYR_1566).

## Proline degradation, proline => glutamate (module M00970, complete in this genome)
(1) L-Proline <=> (S)-1-Pyrroline-5-carboxylate. L-Proline + Quinone <=> (S)-1-Pyrroline-5-carboxylate + Hydroquinone (R01253, EC 1.5.5.2). Catalysed by RHH-type transcriptional regulator, proline utilization regulon repressor / proline dehydrogenase / delta 1-pyrroline-5-carboxylate dehydrogenase: SPPYR_3407.
(2) (S)-1-Pyrroline-5-carboxylate <=> L-Glutamate 5-semialdehyde. L-Glutamate 5-semialdehyde <=> (S)-1-Pyrroline-5-carboxylate + H2O (R03314). Non-enzymatic.
(3) L-Glutamate 5-semialdehyde <=> L-Glutamate. L-Glutamate 5-semialdehyde + NADP+ + H2O <=> L-Glutamate + NADPH + H+ (R13148, EC 1.2.1.88). Catalysed by RHH-type transcriptional regulator, proline utilization regulon repressor / proline dehydrogenase / delta 1-pyrroline-5-carboxylate dehydrogenase: SPPYR_3407.

## UDP-GlcA/GalA biosynthesis, UDP-Glc => UDP-GlcA => UDP-GalA (module M00999, complete in this genome)
(1) UDP-glucose <=> UDP-glucuronate. UDP-glucose + H2O + 2 NAD+ <=> UDP-glucuronate + 2 NADH + 2 H+ (R00286, EC 1.1.1.22). Catalysed by UDPglucose 6-dehydrogenase: ugd (SPPYR_1665), rkpK (SPPYR_3000).
(2) UDP-glucuronate <=> UDP-D-galacturonate (R01385, EC 5.1.3.6). Catalysed by UDP-glucuronate 4-epimerase: lspL (SPPYR_1659), capI (SPPYR_1673), lspL (SPPYR_3001).

## UDP-ManNAcA biosynthesis, UDP-GlcNAc => UDP-ManNAcA (module M01014, complete in this genome)
(1) UDP-N-acetyl-alpha-D-glucosamine <=> UDP-N-acetyl-D-mannosamine (R00420, EC 5.1.3.14). Catalysed by UDP-N-acetylglucosamine 2-epimerase (non-hydrolysing): rffE (SPPYR_1640).
(2) UDP-N-acetyl-D-mannosamine <=> UDP-N-acetyl-D-mannosaminouronate. UDP-N-acetyl-D-mannosamine + 2 NAD+ + H2O <=> UDP-N-acetyl-D-mannosaminouronate + 2 NADH + 2 H+ (R03317, EC 1.1.1.336). Catalysed by UDP-N-acetyl-D-mannosaminuronic acid dehydrogenase: rffD (SPPYR_1639).

## Reductive pentose phosphate cycle (Calvin cycle) (module M00165, partly present)
(1) CO2 + D-Ribulose 1,5-bisphosphate <=> 3-Phospho-D-glycerate. Reaction R00024. No gene is listed for this step.
(2) 3-Phospho-D-glycerate <=> 3-Phospho-D-glyceroyl phosphate. Reaction R01512 (pgk), as in step 4 of module M00003.
(3) 3-Phospho-D-glyceroyl phosphate <=> D-Glyceraldehyde 3-phosphate. Reaction R01061 (gapA), as in step 5 of module M00003.
(4) D-Glyceraldehyde 3-phosphate <=> Glycerone phosphate. Reaction R01015 (tpiA), as in step 6 of module M00003.
(5) D-Glyceraldehyde 3-phosphate + Glycerone phosphate <=> D-Fructose 1,6-bisphosphate. Reaction R01068 (fda), as in step 7 of module M00003.
(6) D-Fructose 1,6-bisphosphate <=> D-Fructose 6-phosphate. Reaction R00762 (glpX), as in step 8 of module M00003.
(7) D-Fructose 6-phosphate + D-Glyceraldehyde 3-phosphate <=> D-Erythrose 4-phosphate + D-Xylulose 5-phosphate. Reaction R01067 (tklB), as in step 1 of module M00007.
(8) D-Erythrose 4-phosphate + Glycerone phosphate <=> Sedoheptulose 1,7-bisphosphate. Sedoheptulose 1,7-bisphosphate <=> Glycerone phosphate + D-Erythrose 4-phosphate (R01829, EC 4.1.2.13). Catalysed by fructose-bisphosphate aldolase, class I: fda.
(9) From the product of step 7: D-Erythrose 4-phosphate + D-Fructose 6-phosphate <=> Sedoheptulose 7-phosphate + D-Glyceraldehyde 3-phosphate. Reaction R08575 (tal), as in step 2 of module M00007.
(10) From the product of step 8: Sedoheptulose 1,7-bisphosphate <=> Sedoheptulose 7-phosphate. Sedoheptulose 1,7-bisphosphate + H2O <=> Sedoheptulose 7-phosphate + Orthophosphate (R01845, EC 3.1.3.11, 3.1.3.37). Catalysed by fructose-1,6-bisphosphatase II / sedoheptulose-1,7-bisphosphatase: glpX.
(11) Sedoheptulose 7-phosphate + D-Glyceraldehyde 3-phosphate <=> D-Ribose 5-phosphate + D-Xylulose 5-phosphate. Reaction R01641 (tklB), as in step 3 of module M00007.
(12) D-Ribose 5-phosphate <=> D-Ribulose 5-phosphate. Reaction R01056 (rpiB), as in step 5 of module M00007.
(13) From the product of step 11: D-Xylulose 5-phosphate <=> D-Ribulose 5-phosphate. Reaction R01529 (rpe), as in step 4 of module M00007.
(14) D-Ribulose 5-phosphate <=> D-Ribulose 1,5-bisphosphate. Reaction R01523. No gene is listed for this step.

## Tetrahydrofolate biosynthesis, GTP => THF (module M00126, partly present)
(1) GTP <=> Formamidopyrimidine nucleoside triphosphate. GTP + H2O <=> Formamidopyrimidine nucleoside triphosphate (R00428, EC 3.5.4.16). Catalysed by GTP cyclohydrolase IA: folE (SPPYR_0886).
(2) Formamidopyrimidine nucleoside triphosphate <=> 2,5-Diaminopyrimidine nucleoside triphosphate. Formamidopyrimidine nucleoside triphosphate + H2O <=> 2,5-Diaminopyrimidine nucleoside triphosphate + Formate (R05046, EC 3.5.4.16). Catalysed by GTP cyclohydrolase IA: folE.
(3) 2,5-Diaminopyrimidine nucleoside triphosphate <=> 2,5-Diamino-6-(5'-triphosphoryl-3',4'-trihydroxy-2'-oxopentyl)-amino-4-oxopyrimidine (R05048, EC 3.5.4.16). Catalysed by GTP cyclohydrolase IA: folE.
(4) 2,5-Diamino-6-(5'-triphosphoryl-3',4'-trihydroxy-2'-oxopentyl)-amino-4-oxopyrimidine <=> 7,8-Dihydroneopterin 3'-triphosphate. 7,8-Dihydroneopterin 3'-triphosphate + H2O <=> 2,5-Diamino-6-(5'-triphosphoryl-3',4'-trihydroxy-2'-oxopentyl)-amino-4-oxopyrimidine (R04639, EC 3.5.4.16). Catalysed by GTP cyclohydrolase IA: folE.
(5) 7,8-Dihydroneopterin 3'-triphosphate <=> Dihydroneopterin phosphate. Reaction R04638. No gene is listed for this step.
(6) Dihydroneopterin phosphate <=> 7,8-Dihydroneopterin. Reaction R04621. No gene is listed for this step.
* Alternative to steps 5-6: 7,8-Dihydroneopterin 3'-triphosphate <=> 7,8-Dihydroneopterin. 7,8-Dihydroneopterin 3'-triphosphate + 3 H2O <=> 7,8-Dihydroneopterin + 3 Orthophosphate (R04620, EC 3.1.3.1). Catalysed by alkaline phosphatase D: SPPYR_0315, phoD (SPPYR_1547).
(7) 7,8-Dihydroneopterin <=> 6-(Hydroxymethyl)-7,8-dihydropterin. Reaction R03504. No gene is listed for this step.
(8) 6-(Hydroxymethyl)-7,8-dihydropterin <=> 6-Hydroxymethyl-7,8-dihydropterin diphosphate. ATP + 6-(Hydroxymethyl)-7,8-dihydropterin <=> AMP + 6-Hydroxymethyl-7,8-dihydropterin diphosphate (R03503, EC 2.7.6.3). Catalysed by 2-amino-4-hydroxy-6-hydroxymethyldihydropteridine diphosphokinase: SPPYR_1680.
(9) From the product of step 7: 6-(Hydroxymethyl)-7,8-dihydropterin <=> Dihydropteroate. 6-(Hydroxymethyl)-7,8-dihydropterin + 4-Aminobenzoate <=> Dihydropteroate + H2O (R03066, EC 2.5.1.15). Catalysed by dihydropteroate synthase: SPPYR_2137.
(10) From the product of step 8: 6-Hydroxymethyl-7,8-dihydropterin diphosphate <=> Dihydropteroate. 6-Hydroxymethyl-7,8-dihydropterin diphosphate + 4-Aminobenzoate <=> Diphosphate + Dihydropteroate (R03067, EC 2.5.1.15). Catalysed by dihydropteroate synthase: SPPYR_2137.
(11) Dihydropteroate <=> Dihydrofolate. ATP + Dihydropteroate + L-Glutamate <=> ADP + Orthophosphate + Dihydrofolate (R02237, EC 6.3.2.12, 6.3.2.17). Catalysed by dihydrofolate synthase / folylpolyglutamate synthase: SPPYR_1971.
(12) Dihydrofolate <=> Tetrahydrofolate. Tetrahydrofolate + NAD+ <=> Dihydrofolate + NADH + H+ (R00936, EC 1.5.1.3). Catalysed by dihydrofolate reductase: dhfrIII (SPPYR_3841). Alternatively: Tetrahydrofolate + NADP+ <=> Dihydrofolate + NADPH + H+ (R00939, EC 1.5.1.3). Catalysed by dihydrofolate reductase: dhfrIII.

## Pentose phosphate pathway (Pentose phosphate cycle) (module M00004, partly present)
(1) beta-D-Glucose 6-phosphate <=> D-Glucono-1,5-lactone 6-phosphate. beta-D-Glucose 6-phosphate + NADP+ <=> D-Glucono-1,5-lactone 6-phosphate + NADPH + H+ (R02736, EC 1.1.1.363, 1.1.1.49). Catalysed by glucose-6-phosphate 1-dehydrogenase: zwf (SPPYR_0362). Alternatively: beta-D-Glucose 6-phosphate + NAD+ <=> D-Glucono-1,5-lactone 6-phosphate + NADH + H+ (R10907, EC 1.1.1.363). Catalysed by glucose-6-phosphate 1-dehydrogenase: zwf.
(2) D-Glucono-1,5-lactone 6-phosphate <=> 6-Phospho-D-gluconate. Reaction R02035. No gene is listed for this step.
(3) 6-Phospho-D-gluconate <=> D-Ribulose 5-phosphate. 6-Phospho-D-gluconate + NADP+ <=> D-Ribulose 5-phosphate + CO2 + NADPH + H+ (R01528, EC 1.1.1.44). Catalysed by 6-phosphogluconate dehydrogenase: yqeC (SPPYR_1219). Alternatively: 6-Phospho-D-gluconate + NAD+ <=> D-Ribulose 5-phosphate + CO2 + NADH + H+ (R10221, EC 1.1.1.343). Catalysed by 6-phosphogluconate dehydrogenase: yqeC.
(4) D-Ribulose 5-phosphate <=> D-Xylulose 5-phosphate. Reaction R01529 (rpe), as in step 4 of module M00007.
(5) From the product of step 3: D-Ribulose 5-phosphate <=> D-Ribose 5-phosphate. Reaction R01056 (rpiB), as in step 5 of module M00007.
(6) D-Ribose 5-phosphate + D-Xylulose 5-phosphate <=> Sedoheptulose 7-phosphate + D-Glyceraldehyde 3-phosphate. Reaction R01641 (tklB), as in step 3 of module M00007.
(7) Sedoheptulose 7-phosphate + D-Glyceraldehyde 3-phosphate <=> D-Erythrose 4-phosphate + D-Fructose 6-phosphate. Reaction R08575 (tal), as in step 2 of module M00007.
(8) D-Erythrose 4-phosphate + D-Xylulose 5-phosphate <=> D-Fructose 6-phosphate + D-Glyceraldehyde 3-phosphate. Reaction R01067 (tklB), as in step 1 of module M00007.
(9) D-Fructose 6-phosphate <=> alpha-D-Glucose 6-phosphate. alpha-D-Glucose 6-phosphate <=> D-Fructose 6-phosphate (R13199, EC 5.3.1.9). Catalysed by glucose-6-phosphate isomerase: pgi (SPPYR_1879).
(10) alpha-D-Glucose 6-phosphate <=> beta-D-Glucose 6-phosphate (R02739, EC 5.3.1.9). Catalysed by glucose-6-phosphate isomerase: pgi.

## 3-Hydroxypropionate bi-cycle (module M00376, partly present)
(1) Acetyl-CoA <=> Malonyl-CoA. Reaction R00742 (accC, accA, accD, accB), as in step 1 of module M00082.
(2) Malonyl-CoA <=> 3-Oxopropanoate. Reaction R00740. No gene is listed for this step.
(3) 3-Oxopropanoate <=> 3-Hydroxypropanoate. 3-Hydroxypropanoate + NADP+ <=> 3-Oxopropanoate + NADPH + H+ (R09289, EC 1.1.1.-). Catalysed by 3-hydroxypropanoate dehydrogenase: rutE (SPPYR_0571).
(4) 3-Hydroxypropanoate <=> 3-Hydroxypropionyl-CoA. Reaction R09286. No gene is listed for this step.
(5) 3-Hydroxypropionyl-CoA <=> Propenoyl-CoA. 3-Hydroxypropionyl-CoA <=> Propenoyl-CoA + H2O (R03045, EC 4.2.1.17). Catalysed by enoyl-CoA hydratase: paaF.
(6) Propenoyl-CoA <=> Propanoyl-CoA. Reaction R00919. No gene is listed for this step.
(7) Propanoyl-CoA <=> (S)-Methylmalonyl-CoA. Reaction R01859 (SPPYR_1891, PCCB), as in step 1 of module M00741.
(8) (S)-Methylmalonyl-CoA <=> (R)-Methylmalonyl-CoA. Reaction R02765 (SPPYR_1884), as in step 2 of module M00741.
(9) (R)-Methylmalonyl-CoA <=> Succinyl-CoA. Reaction R00833 (yliK), as in step 3 of module M00741.
(10) Succinyl-CoA <=> Succinate. Reaction R00406. No gene is listed for this step.
(11) Succinate <=> Fumarate. Reaction R02164 (sdhA, sdhB, SPPYR_3350, SPPYR_3349), as in step 8 of module M00009.
(12) Fumarate <=> (S)-Malate. Reaction R01082 (SPPYR_0203, fumC), as in step 9 of module M00009.
(13) (S)-Malate <=> L-Malyl-CoA. Reaction R00406. No gene is listed for this step.
(14) L-Malyl-CoA <=> Acetyl-CoA + Glyoxylate. Reaction R00473. No gene is listed for this step.
(15) From the product of step 6: Propanoyl-CoA <=> L-erythro-3-Methylmalyl-CoA. Reaction R00934. No gene is listed for this step.
(16) L-erythro-3-Methylmalyl-CoA <=> 2-Methylfumaryl-CoA. Reaction R05076. No gene is listed for this step.
(17) 2-Methylfumaryl-CoA <=> 3-Methylfumaryl-CoA (R09283, EC 5.4.1.3). Catalysed by 2-methylfumaryl-CoA isomerase: SPPYR_3583.
(18) 3-Methylfumaryl-CoA <=> (3S)-Citramalyl-CoA. 3-Methylfumaryl-CoA + H2O <=> (3S)-Citramalyl-CoA (R09282, EC 4.2.1.153). Catalysed by 3-methylfumaryl-CoA hydratase: SPPYR_0404.
(19) (3S)-Citramalyl-CoA <=> Acetyl-CoA + Pyruvate. Reaction R00237. No gene is listed for this step.

## Glycolysis (Embden-Meyerhof pathway), glucose => pyruvate (module M00001, partly present)
(1) alpha-D-Glucose <=> alpha-D-Glucose 6-phosphate. ATP + alpha-D-Glucose <=> ADP + alpha-D-Glucose 6-phosphate (R01786, EC 2.7.1.2). Catalysed by glucokinase: glk (SPPYR_1768).
(2) alpha-D-Glucose 6-phosphate <=> D-Fructose 6-phosphate. Reaction R13199 (pgi), as in step 9 of module M00004.
(3) D-Fructose 6-phosphate <=> D-Fructose 1,6-bisphosphate. Reaction R00756 or R05805. No gene is listed for this step.
(4) D-Fructose 1,6-bisphosphate <=> Glycerone phosphate + D-Glyceraldehyde 3-phosphate. Reaction R01068 (fda), as in step 7 of module M00003.
(5) Glycerone phosphate <=> D-Glyceraldehyde 3-phosphate. Reaction R01015 (tpiA), as in step 6 of module M00003.
(6) D-Glyceraldehyde 3-phosphate <=> 3-Phospho-D-glyceroyl phosphate. Reaction R01061 (gapA), as in step 5 of module M00003.
(7) 3-Phospho-D-glyceroyl phosphate <=> 3-Phospho-D-glycerate. Reaction R01512 (pgk), as in step 4 of module M00003.
(8) 3-Phospho-D-glycerate <=> 2-Phospho-D-glycerate. Reaction R01518 (gpmA), as in step 3 of module M00003.
(9) 2-Phospho-D-glycerate <=> Phosphoenolpyruvate. Reaction R00658 (eno), as in step 2 of module M00003.
(10) Phosphoenolpyruvate <=> Pyruvate. ATP + Pyruvate <=> ADP + Phosphoenolpyruvate (R00200, EC 2.7.1.40). Catalysed by pyruvate kinase: pyk (SPPYR_2710).

## Heme biosynthesis, plants and bacteria, glutamate => heme (module M00121, partly present)
(1) L-Glutamate <=> L-Glutamyl-tRNA(Glu). tRNA(Glu) + L-Glutamate + ATP <=> L-Glutamyl-tRNA(Glu) + Diphosphate + AMP (R05578, EC 6.1.1.17). Catalysed by glutamyl-tRNA synthetase: gltX (SPPYR_2159), gltX (SPPYR_3830).
(2) L-Glutamyl-tRNA(Glu) <=> (S)-4-Amino-5-oxopentanoate. Reaction R04109. No gene is listed for this step.
(3) (S)-4-Amino-5-oxopentanoate <=> 5-Aminolevulinate. Reaction R02272. No gene is listed for this step.
(4) 5-Aminolevulinate <=> Porphobilinogen. 2 5-Aminolevulinate <=> Porphobilinogen + 2 H2O (R00036, EC 4.2.1.24). Catalysed by porphobilinogen synthase: hemB (SPPYR_0123).
(5) Porphobilinogen <=> Hydroxymethylbilane. 4 Porphobilinogen + H2O <=> Hydroxymethylbilane + 4 Ammonia (R00084, EC 2.5.1.61). Catalysed by hydroxymethylbilane synthase: hemC (SPPYR_3602).
(6) Hydroxymethylbilane <=> Uroporphyrinogen III. Hydroxymethylbilane <=> Uroporphyrinogen III + H2O (R03165, EC 4.2.1.75). Catalysed by uroporphyrinogen-III synthase: SPPYR_1581, SPPYR_3601.
(7) Uroporphyrinogen III <=> Coproporphyrinogen III. Uroporphyrinogen III <=> Coproporphyrinogen III + 4 CO2 (R03197, EC 4.1.1.37). Catalysed by uroporphyrinogen decarboxylase: hemE (SPPYR_3636).
(8) Coproporphyrinogen III <=> Protoporphyrinogen IX. Coproporphyrinogen III + Oxygen <=> Protoporphyrinogen IX + 2 CO2 + 2 H2O (R03220, EC 1.3.3.3). Catalysed by coproporphyrinogen III oxidase: hemF (SPPYR_2092). Alternatively: Coproporphyrinogen III + 2 S-Adenosyl-L-methionine <=> Protoporphyrinogen IX + 2 CO2 + 2 L-Methionine + 2 5'-Deoxyadenosine (R06895, EC 1.3.98.3). Catalysed by oxygen-independent coproporphyrinogen III oxidase: hemN (SPPYR_0802).
(9) Protoporphyrinogen IX <=> Protoporphyrin. Protoporphyrinogen IX + 3 Acceptor <=> Protoporphyrin + 3 Reduced acceptor (R12605, EC 1.3.99.-). Catalysed by protoporphyrinogen IX oxidase: SPPYR_3635.
(10) Protoporphyrin <=> Heme. Protoporphyrin + Fe2+ <=> Heme + 2 H+ (R00310, EC 4.98.1.1). Catalysed by protoporphyrin/coproporphyrin ferrochelatase: hemH (SPPYR_3297).
